AGORA 1.03 Ruminococcus champanellensis 18P13: Folate metabolism
Organism: Ruminococcus champanellensis 18P13
20 reactions and 13 genes.

1. 4-amino-4-deoxychorismate synthase (ADCS), EC 2.6.1.85
   chorismate + L-glutamine → 4-amino-4-deoxychorismate + L-glutamate(1-)  (cytosol)
   Genes: 213810.4.peg.814

2. dihydrofolate synthase (DHFS), EC 6.3.2.12, 6.3.2.17
   ATP + Dihydropteroate + L-glutamate(1-) → ADP + 7,8-Dihydrofolate + H+ + phosphate  (cytosol)
   Genes: 213810.4.peg.1416 or 213810.4.peg.1665

3. dihydrofolate reductase (DHFOR2)
   7,8-Dihydrofolate + NADP+ ⇌ Folate + NADPH  (cytosol)
   Genes: 213810.4.peg.1670

4. Dihydrofolate Reductase (DHFR), EC 1.5.1.3
   7,8-Dihydrofolate + H+ + NADPH ⇌ NADP+ + 5,6,7,8-Tetrahydrofolate  (cytosol)
   Genes: 213810.4.peg.1670

5. TetrahydrofolateL-glutamate gamma-ligase (ADP-forming) (FPGS_tm), EC 6.3.2.17
   ATP + L-glutamate(1-) + 5,6,7,8-Tetrahydrofolate → ADP + H+ + phosphate + Tetrahydrofolyl-[Glu](2)  (cytosol)
   Genes: 213810.4.peg.1416 or 213810.4.peg.1665

6. Formate-Tetrahydrofolate Ligase (FTHFL)
   ATP + Formate + 5,6,7,8-Tetrahydrofolate → 10-Formyltetrahydrofolate + ADP + phosphate  (cytosol)
   Genes: 213810.4.peg.1217

7. Folylpolyglutamate Synthetase (10Fthf) (FPGS7)
   10-Formyltetrahydrofolate + ATP + 4 L-glutamate(1-) → 10-formyltetrahydrofolate-[Glu](5) + ADP + 3 H2O + H+ + phosphate  (cytosol)
   Genes: 213810.4.peg.1416 or 213810.4.peg.1665

8. Methenyltetrahydrofolate Cyclohydrolase (MTHFC), EC 1.5.1.15, 3.5.4.9
   H2O + 5,10-Methenyltetrahydrofolate ⇌ 10-Formyltetrahydrofolate + H+  (cytosol)
   Genes: 213810.4.peg.1217 or 213810.4.peg.2018

9. alkaline phosphatase (Dihydroneopterin) (AKP1), EC 3.1.3.1
   7,8-dihydroneopterin 3-triphosphate(4-) + 3 H2O → Dihydroneopterin + 2 H+ + 3 phosphate  (cytosol)
   Genes: 213810.4.peg.33 and 213810.4.peg.35

10. dihydropteroate synthase (DHPS)
   2-Amino-4-hydroxy-6-hydroxymethyl-7,8-dihydropteridine + 4-Aminobenzoate → Dihydropteroate + H2O  (cytosol)
   Genes: 213810.4.peg.1668

11. 5-Formethyltetrahydrofolate Cyclo-Ligase (FTHFCL), EC 6.3.3.2
   5-formyltetrahydrofolate(2-) + ATP → ADP + 5,10-Methenyltetrahydrofolate + phosphate  (cytosol)
   Genes: 213810.4.peg.1963

12. Methylenetetrahydrofolate Dehydrogenase (NADP) (MTHFD), EC 1.5.1.5
   5,10-Methylenetetrahydrofolate + NADP+ ⇌ 5,10-Methenyltetrahydrofolate + NADPH  (cytosol)
   Genes: 213810.4.peg.2018

13. 2-amino-4-hydroxy-6-hydroxymethyldihydropteridine diphosphokinase (HPPK)
   2-Amino-4-hydroxy-6-hydroxymethyl-7,8-dihydropteridine + ATP → 2-Amino-4-hydroxy-6-hydroxymethyl-7,8-dihydropteridine diphosphate + AMP + H+  (cytosol)
   Genes: 213810.4.peg.1669

14. dihydropteroate synthase (FOLD3), EC 2.5.1.15
   2-Amino-4-hydroxy-6-hydroxymethyl-7,8-dihydropteridine diphosphate + 4-Aminobenzoate → Dihydropteroate + Diphosphate  (cytosol)
   Genes: 213810.4.peg.1668

15. methylenetetrahydrofolate reductase NADPH2 (METFR)
   5-Methyltetrahydrofolate + NADP+ ⇌ 2 H+ + 5,10-Methylenetetrahydrofolate + NADPH  (cytosol)
   Genes: 213810.4.peg.563

16. 5-Methyltetrahydrofolate:NAD+ Oxidoreductase / Ec:1.5.1.20 (r0792)
   5-Methyltetrahydrofolate + NAD+ ⇌ 2 H+ + 5,10-Methylenetetrahydrofolate + NADH  (cytosol)
   Genes: 213810.4.peg.563

17. GTP 7, 8-8, 9-Dihydrolase (r0120), EC 3.5.4.16
   GTP + H2O → Formamidopyrimidine nucleoside triphosphate  (cytosol)
   Genes: 213810.4.peg.1666

18. Formamidopyrimidine Nucleoside Triphosphate 7, 8-8, 9-Dihydrolase (r0775), EC 3.5.4.16
   Formamidopyrimidine nucleoside triphosphate + H2O → 2,5-Diaminopyrimidine nucleoside triphosphate + Formate + H+  (cytosol)
   Genes: 213810.4.peg.1666

19. GTP 7, 8-8, 9-Dihydrolase (r0777), EC 3.5.4.16
   2,5-Diaminopyrimidine nucleoside triphosphate → 2,5-Diamino-6-(5-triphosphoryl-3,4-trihydroxy-2-oxopentyl)- amino-4-oxopyrimidine  (cytosol)
   Genes: 213810.4.peg.1666

20. 2-Amino-4-Hydroxy-6- (Erythro-1, 2, 3-Trihydroxypropyl) Dihydropteridine Triphosphate 7, 8-8, 9-Dihydrolase (r0708), EC 3.5.4.16
   7,8-dihydroneopterin 3-triphosphate(4-) + H2O → 2,5-Diamino-6-(5-triphosphoryl-3,4-trihydroxy-2-oxopentyl)- amino-4-oxopyrimidine  (cytosol)
   Genes: 213810.4.peg.1666

Genes: 213810.4.peg.814, 213810.4.peg.33, 213810.4.peg.35, 213810.4.peg.1670, 213810.4.peg.1416, 213810.4.peg.1665, 213810.4.peg.1668, 213810.4.peg.1963, 213810.4.peg.1217, 213810.4.peg.1669, 213810.4.peg.563, 213810.4.peg.2018, 213810.4.peg.1666